# RNA polymerase - Streptococcus thermophilus LMG 18311
KEGG pathway stl03020
Organism: Streptococcus thermophilus LMG 18311 (Prokaryotes > Bacteria > Bacilli > Streptococcus)
Projected from a reference pathway through KEGG orthologs, so not all of it need apply to this organism.
Class: Genetic Information Processing > Transcription

[Genes]
  rpoB (stu1868): DNA-directed RNA polymerase beta subunit [K03043; EC 2.7.7.6]
  rpoC (stu1867): DNA-directed RNA polymerase B prime subunit [K03046; EC 2.7.7.6]
  rpoA (stu1908): DNA-directed RNA polymerase alpha subunit [K03040; EC 2.7.7.6]
  rpoZ (stu1430): DNA-directed RNA polymerase, omega subunit, putative [K03060; EC 2.7.7.6]
  rpoE (stu0133): DNA-directed RNA polymerase delta subunit [K03048]
